Purine metabolism in Levilactobacillus brevis
Subsystem of Lactobacillus brevis strain EF (Tjmoutinho/Lactobacillus), a genome-scale metabolic model of Levilactobacillus brevis. It holds 55 reactions and 36 genes.
The model file names no subsystems; reactions are grouped by the subsystem or pathway that their identifiers have in BiGG, VMH, KEGG or MetaCyc, so a group may be only a fragment of its pathway.

1. ATP phosphohydrolase (protein-secreting) (rxn00062_c), EC 3.6.1.15, 3.6.1.3, 3.6.1.5
   H2O + ATP -> ADP + Phosphate + H+  (cytosol)
   Genes: 1580__SBML_DOTpSBML_DOT__peg_._2545 or 1580__SBML_DOTpSBML_DOT__peg_._798

2. Adenosine 3',5'-phosphate 5'-nucleotidohydrolase (rxn00140_c), EC 3.1.4.17, 3.1.4.53
   H2O + cAMP <-> AMP + H+  (cytosol)
   Genes: 1580__SBML_DOTpSBML_DOT__peg_._450

3. guanosine-3',5'-bis(diphosphate) 3'-diphosphohydrolase (rxn00242_c), EC 3.1.7.2
   H2O + Guanosine 3',5'-bis(diphosphate) -> PPi + GDP  (cytosol)
   Genes: 1580__SBML_DOTpSBML_DOT__peg_._1625

4. ATP:AMP phosphotransferase (rxn00097_c), EC 2.7.4.3
   ATP + AMP + H+ <-> 2 ADP  (cytosol)
   Genes: 1580__SBML_DOTpSBML_DOT__peg_._892

5. rxn04457 (rxn04457_c)
   5-Hydroxy-2-oxo-4-ureido-2,5-dihydro-1H-imidazole-5-carboxylate -> CO2 + (R)-Allantoin  (cytosol)

6. Guanosine 3',5'-cyclic phosphate 5'-nucleotidohydrolase (rxn00920_c), EC 3.1.4.17, 3.1.4.35
   H2O + cGMP <-> H+ + GMP  (cytosol)
   Genes: 1580__SBML_DOTpSBML_DOT__peg_._450

7. inosine-5'-phosphate:NADP+ oxidoreductase (aminating) (rxn00837_c), EC 1.6.6.8, 1.7.1.7
   NADPH + 2 H+ + GMP -> NADP + NH3 + IMP  (cytosol)
   Genes: 1580__SBML_DOTpSBML_DOT__peg_._2787

8. IMP:L-aspartate ligase (GDP-forming) (rxn00838_c), EC 6.3.4.4
   GTP + L-Aspartate + IMP -> Phosphate + GDP + 2 H+ + Adenylosuccinate  (cytosol)
   Genes: 1580__SBML_DOTpSBML_DOT__peg_._2786

9. N6-(1,2-dicarboxyethyl)AMP AMP-lyase (fumarate-forming) (rxn00800_c), EC 4.3.2.2
   Adenylosuccinate <-> AMP + Fumarate  (cytosol)
   Genes: 1580__SBML_DOTpSBML_DOT__peg_._2785 or 1580__SBML_DOTpSBML_DOT__peg_._2785

10. 1-(5'-Phosphoribosyl)-5-amino-4-(N-succinocarboxamide)-imidazole AMP-lyase (rxn03136_c), EC 4.3.2.2
   SAICAR <-> H+ + Fumarate + AICAR  (cytosol)
   Genes: 1580__SBML_DOTpSBML_DOT__peg_._2785 or 1580__SBML_DOTpSBML_DOT__peg_._2785

11. Inosine 5'-monophosphate phosphohydrolase (rxn00831_c), EC 3.1.3.5, 3.1.3.99
   H2O + IMP -> Phosphate + Inosine  (cytosol)
   Genes: 1580__SBML_DOTpSBML_DOT__peg_._48

12. inosine:phosphate alpha-D-ribosyltransferase (rxn01358_c), EC 2.4.2.1, 2.4.2.15
   Phosphate + Inosine <-> HYXN + Ribose 1-phosphate  (cytosol)
   Genes: 1580__SBML_DOTpSBML_DOT__peg_._978

13. IMP:diphosphate phospho-D-ribosyltransferase (rxn00836_c), EC 2.4.2.8
   PRPP + HYXN -> PPi + H+ + IMP  (cytosol)
   Genes: 1580__SBML_DOTpSBML_DOT__peg_._2451

14. IMP:NAD+ oxidoreductase (rxn00834_c), EC 1.1.1.205
   H2O + NAD + IMP <-> NADH + H+ + XMP  (cytosol)
   Genes: 1580__SBML_DOTpSBML_DOT__peg_._459

15. Xanthosine 5'-phosphate phosphohydrolase (rxn01961_c), EC 3.1.3.5
   H2O + XMP -> Phosphate + Xanthosine  (cytosol)
   Genes: 1580__SBML_DOTpSBML_DOT__peg_._48

16. Xanthosine ribohydrolase (rxn01545_c), EC 3.2.2.1, 3.2.2.8
   H2O + Xanthosine <-> D-Ribose + XAN  (cytosol)
   Genes: 1580__SBML_DOTpSBML_DOT__peg_._2589 or 1580__SBML_DOTpSBML_DOT__peg_._324 or 1580__SBML_DOTpSBML_DOT__peg_._740

17. Adenosine ribohydrolase (rxn00927_c), EC 3.2.2.1, 3.2.2.7, 3.2.2.8
   H2O + Adenosine <-> D-Ribose + Adenine  (cytosol)
   Genes: 1580__SBML_DOTpSBML_DOT__peg_._2589 or 1580__SBML_DOTpSBML_DOT__peg_._324 or 1580__SBML_DOTpSBML_DOT__peg_._740

18. Inosine ribohydrolase (rxn01299_c), EC 3.2.2.1, 3.2.2.2, 3.2.2.8
   H2O + Inosine <-> D-Ribose + HYXN  (cytosol)
   Genes: 1580__SBML_DOTpSBML_DOT__peg_._2589 or 1580__SBML_DOTpSBML_DOT__peg_._324 or 1580__SBML_DOTpSBML_DOT__peg_._740

19. Guanosine ribohydrolase (rxn01226_c), EC 3.2.2.1, 3.2.2.8
   H2O + Guanosine <-> D-Ribose + Guanine  (cytosol)
   Genes: 1580__SBML_DOTpSBML_DOT__peg_._2589 or 1580__SBML_DOTpSBML_DOT__peg_._324 or 1580__SBML_DOTpSBML_DOT__peg_._740

20. guanosine:phosphate alpha-D-ribosyltransferase (rxn01548_c), EC 2.4.2.1, 2.4.2.15
   Phosphate + Guanosine <-> Guanine + Ribose 1-phosphate  (cytosol)
   Genes: 1580__SBML_DOTpSBML_DOT__peg_._978

21. GMP:diphosphate 5-phospho-alpha-D-ribosyltransferase (rxn00915_c), EC 2.4.2.22, 2.4.2.7, 2.4.2.8
   PRPP + Guanine -> PPi + H+ + GMP  (cytosol)
   Genes: 1580__SBML_DOTpSBML_DOT__peg_._2451

22. Guanosine 5'-monophosphate phosphohydrolase (rxn00913_c), EC 3.1.3.5
   H2O + GMP -> Phosphate + Guanosine  (cytosol)
   Genes: 1580__SBML_DOTpSBML_DOT__peg_._48

23. ATP:GMP phosphotransferase (rxn00239_c), EC 2.7.4.8
   ATP + H+ + GMP <-> ADP + GDP  (cytosol)
   Genes: 1580__SBML_DOTpSBML_DOT__peg_._1893 or 1580__SBML_DOTpSBML_DOT__peg_._1893

24. Deoxyguanosine:orthophosphate ribosyltransferase (rxn01446_c), EC 2.4.2.1, 2.4.2.4
   Phosphate + Deoxyguanosine <-> Guanine + deoxyribose-1-phosphate  (cytosol)
   Genes: 1580__SBML_DOTpSBML_DOT__peg_._978

25. Guanine aminohydrolase (rxn01225_c), EC 3.5.4.3
   H2O + H+ + Guanine <-> NH3 + XAN  (cytosol)
   Genes: 1580__SBML_DOTpSBML_DOT__peg_._1969 or 1580__SBML_DOTpSBML_DOT__peg_._2728

26. XMP:pyrophosphate phosphoribosyltransferase (rxn01544_c), EC 2.4.2.22, 2.4.2.8
   PRPP + XAN -> PPi + H+ + XMP  (cytosol)
   Genes: 1580__SBML_DOTpSBML_DOT__peg_._2451 or 1580__SBML_DOTpSBML_DOT__peg_._941

27. Xanthosine:orthophosphate ribosyltransferase (rxn01649_c), EC 2.4.2.-, 2.4.2.1
   Phosphate + Xanthosine <-> XAN + Ribose 1-phosphate  (cytosol)
   Genes: 1580__SBML_DOTpSBML_DOT__peg_._978

28. Adenosine:phosphate alpha-D-ribosyltransferase (rxn01138_c), EC 2.4.2.1
   Phosphate + Adenosine <-> Adenine + Ribose 1-phosphate  (cytosol)
   Genes: 1580__SBML_DOTpSBML_DOT__peg_._978

29. AMP:diphosphate phospho-D-ribosyltransferase (rxn00139_c), EC 2.4.2.7, 2.4.2.8
   PRPP + Adenine -> PPi + AMP + H+  (cytosol)
   Genes: 1580__SBML_DOTpSBML_DOT__peg_._1249

30. Deoxyadenosine:orthophosphate ribosyltransferase (rxn01859_c), EC 2.4.2.1
   Phosphate + Deoxyadenosine <-> Adenine + deoxyribose-1-phosphate  (cytosol)
   Genes: 1580__SBML_DOTpSBML_DOT__peg_._978

31. Deoxyinosine:orthophosphate ribosyltransferase (rxn01985_c), EC 2.4.2.1, 2.4.2.4
   Phosphate + Deoxyinosine <-> HYXN + deoxyribose-1-phosphate  (cytosol)
   Genes: 1580__SBML_DOTpSBML_DOT__peg_._978

32. urate-3-ribonucleoside:phosphate D-ribosyltransferase (rxn06205_c), EC 2.4.2.16
   Phosphate + Urate-3-ribonucleoside <-> Urate + Ribose 1-phosphate  (cytosol)
   Genes: 1580__SBML_DOTpSBML_DOT__peg_._980

33. ATP:GDP phosphotransferase (rxn00237_c), EC 2.7.4.6
   ATP + GDP <-> ADP + GTP  (cytosol)
   Genes: 1580__SBML_DOTpSBML_DOT__peg_._1568

34. Adenosine 5'-monophosphate phosphohydrolase (rxn00132_c), EC 3.1.3.5
   H2O + AMP -> Phosphate + Adenosine  (cytosol)
   Genes: 1580__SBML_DOTpSBML_DOT__peg_._48

35. ATP:adenosine 5'-phosphotransferase (rxn00134_c), EC 2.7.1.20, 2.7.1.74
   ATP + Adenosine <-> ADP + AMP + H+  (cytosol)
   Genes: 1580__SBML_DOTpSBML_DOT__peg_._1966

36. Adenosine aminohydrolase (rxn01137_c), EC 3.5.4.4
   H2O + H+ + Adenosine -> NH3 + Inosine  (cytosol)
   Genes: 1580__SBML_DOTpSBML_DOT__peg_._2728

37. ATP:IDP phosphotransferase (rxn00515_c), EC 2.7.4.6
   ATP + IDP <-> ADP + ITP  (cytosol)
   Genes: 1580__SBML_DOTpSBML_DOT__peg_._1568

38. ADPribose ribophosphohydrolase (rxn00775_c), EC 3.6.1.-, 3.6.1.13, 3.6.1.21
   H2O + ADPribose -> AMP + 2 H+ + ribose-5-phosphate  (cytosol)
   Genes: 1580__SBML_DOTpSBML_DOT__peg_._1181

39. Ureidoglycine aminohydrolase (rxn03842_c), EC 3.5.3.-, 3.5.3.26
   H2O + Ureidoglycine <-> NH3 + Ureidoglycolate  (cytosol)
   Genes: 1580__SBML_DOTpSBML_DOT__peg_._240 or 1580__SBML_DOTpSBML_DOT__peg_._242

40. 2'-Deoxyadenosine 5'-diphosphate:oxidized-thioredoxin 2'-oxidoreductase (rxn05231_c), EC 1.17.4.1
   ADP + trdrd -> H2O + dADP + trdox  (cytosol)
   Genes: 1580__SBML_DOTpSBML_DOT__peg_._2384 and 1580__SBML_DOTpSBML_DOT__peg_._2385 and 1580__SBML_DOTpSBML_DOT__peg_._2928

41. ATP:dAMP phosphotransferase (rxn01127_c), EC 2.7.4.11, 2.7.4.3
   ATP + H+ + dAMP <-> ADP + dADP  (cytosol)
   Genes: 1580__SBML_DOTpSBML_DOT__peg_._892

42. ATP:dADP phosphotransferase (rxn00839_c), EC 2.7.4.6
   ATP + dADP <-> ADP + dATP  (cytosol)
   Genes: 1580__SBML_DOTpSBML_DOT__peg_._1568

43. ATP:GTP 3'-diphosphotransferase (rxn00303_c), EC 2.7.6.5
   ATP + GTP <-> AMP + 2 H+ + Guanosine 5'-triphosphate,3'-diphosphate  (cytosol)
   Genes: 1580__SBML_DOTpSBML_DOT__peg_._1625 or (1580__SBML_DOTpSBML_DOT__peg_._1147 or 1580__SBML_DOTpSBML_DOT__peg_._2650)

44. 2',3'-Cyclic AMP 3'-nucleotidohydrolase (rxn02521_c), EC 3.1.4.16
   H2O + 2',3'-Cyclic AMP -> H+ + 3'-AMP  (cytosol)
   Genes: 1580__SBML_DOTpSBML_DOT__peg_._327

45. 2',3'-Cyclic GMP 3'-nucleotidohydrolase (rxn03483_c), EC 3.1.4.16
   H2O + 2',3'-Cyclic GMP -> H+ + Gp  (cytosol)
   Genes: 1580__SBML_DOTpSBML_DOT__peg_._327

46. 2'-Deoxyguanosine 5'-diphosphate:oxidized-thioredoxin 2'-oxidoreductase (rxn05233_c), EC 1.17.4.1
   GDP + trdrd -> H2O + dGDP + trdox  (cytosol)
   Genes: 1580__SBML_DOTpSBML_DOT__peg_._2384 and 1580__SBML_DOTpSBML_DOT__peg_._2385 and 1580__SBML_DOTpSBML_DOT__peg_._2928

47. ATP:(d)GMP phosphotransferase (rxn01509_c), EC 2.7.4.12, 2.7.4.8
   ATP + H+ + dGMP <-> ADP + dGDP  (cytosol)
   Genes: 1580__SBML_DOTpSBML_DOT__peg_._1893 or 1580__SBML_DOTpSBML_DOT__peg_._1893

48. ATP:dGDP phosphotransferase (rxn01353_c), EC 2.7.4.6
   ATP + dGDP <-> ADP + dGTP  (cytosol)
   Genes: 1580__SBML_DOTpSBML_DOT__peg_._1568

49. ATP:carbamate phosphotransferase (rxn00114_c), EC 2.7.2.2
   ATP + CO2 + NH3 <-> ADP + 2 H+ + Carbamoylphosphate  (cytosol)
   Genes: 1580__SBML_DOTpSBML_DOT__peg_._241 or 1580__SBML_DOTpSBML_DOT__peg_._529

50. rxn03323 (rxn03323_c), EC 3.5.3.-
   H2O + 2 H+ + 5-Ureido-4-imidazole carboxylate <-> CO2 + NH3 + 5-Amino-4-imidazole carboxylate  (cytosol)
   Genes: 1580__SBML_DOTpSBML_DOT__peg_._240 or 1580__SBML_DOTpSBML_DOT__peg_._242

51. 2'-Deoxyguanosine 5'-monophosphate phosphohydrolase (rxn01445_c), EC 3.1.3.5
   H2O + dGMP -> Phosphate + Deoxyguanosine  (cytosol)
   Genes: 1580__SBML_DOTpSBML_DOT__peg_._48

52. ATP:deoxyguanosine 5'-phosphotransferase (rxn01444_c), EC 2.7.1.113
   ATP + Deoxyguanosine <-> ADP + H+ + dGMP  (cytosol)
   Genes: ((1580__SBML_DOTpSBML_DOT__peg_._1033 or 1580__SBML_DOTpSBML_DOT__peg_._859) and (1580__SBML_DOTpSBML_DOT__peg_._1033 or 1580__SBML_DOTpSBML_DOT__peg_._859)) or (1580__SBML_DOTpSBML_DOT__peg_._1033 or 1580__SBML_DOTpSBML_DOT__peg_._859)

53. ATP:deoxyadenosine 5'-phosphotransferase (rxn01508_c), EC 2.7.1.76
   ATP + Deoxyadenosine <-> ADP + H+ + dAMP  (cytosol)
   Genes: (1580__SBML_DOTpSBML_DOT__peg_._1033 or 1580__SBML_DOTpSBML_DOT__peg_._859) and (1580__SBML_DOTpSBML_DOT__peg_._1033 or 1580__SBML_DOTpSBML_DOT__peg_._859)

54. 2'-Deoxyadenosine 5'-monophosphate phosphohydrolase (rxn01507_c), EC 3.1.3.5
   H2O + dAMP -> Phosphate + Deoxyadenosine  (cytosol)
   Genes: 1580__SBML_DOTpSBML_DOT__peg_._48

55. Deoxyadenosine aminohydrolase (rxn01858_c), EC 3.5.4.4
   H2O + H+ + Deoxyadenosine -> NH3 + Deoxyinosine  (cytosol)
   Genes: 1580__SBML_DOTpSBML_DOT__peg_._2728